Pentose phosphate pathway in Kozakia baliensis
Subsystem of KBase model GCF_001787335.1, a genome-scale metabolic model of Kozakia baliensis. It holds 18 reactions and 25 genes.
The model file names no subsystems; reactions are grouped by the subsystem or pathway that their identifiers have in BiGG, VMH, KEGG or MetaCyc, so a group may be only a fragment of its pathway.

reaction | equation | compartment | EC | gene rule | PMID
beta-D-Glucose:NAD+ 1-oxoreductase | NAD + beta-D-Glucose <=> NADH + H+ + Gluconolactone | cytosol | 1.1.1.118, 1.1.1.47 | A0U89_RS04535 | -
beta-D-Glucose:NADP+ 1-oxoreductase | NADP + beta-D-Glucose <=> NADPH + H+ + Gluconolactone | cytosol | 1.1.1.119, 1.1.1.47 | A0U89_RS04535 | -
D-Glucono-1,5-lactone lactonohydrolase | H2O + Gluconolactone => H+ + GLCN | cytosol | 3.1.1.17 | A0U89_RS13565 and A0U89_RS08655 and A0U89_RS03985 | -
D-Gluconate:(acceptor) 2-oxidoreductase | FAD + H+ + GLCN <=> 2-Dehydro-D-gluconate + FADH2 | cytosol | 1.1.99.3 | A0U89_RS11770 or A0U89_RS11765 | -
ATP:D-Gluconate 6-phosphotransferase | ATP + GLCN <=> ADP + H+ + 6-Phospho-D-gluconate | cytosol | 2.7.1.12 | A0U89_RS03160 and A0U89_RS08435 | -
6-Phospho-D-gluconate:NADP+ 2-oxidoreductase (decarboxylating) | NADP + 6-Phospho-D-gluconate => NADPH + CO2 + D-Ribulose5-phosphate | cytosol | 1.1.1.351, 1.1.1.44 | A0U89_RS03135 | -
D-ribose-5-phosphate aldose-ketose-isomerase | ribose-5-phosphate <=> D-Ribulose5-phosphate | cytosol | 5.3.1.6 | A0U89_RS03155 or A0U89_RS08590 | -
D-Ribulose-5-phosphate 3-epimerase | D-Ribulose5-phosphate <=> D-Xylulose5-phosphate | cytosol | 5.1.3.1 | A0U89_RS02550 | -
D-Xylulose 5-phosphate D-glyceraldehyde-3-phosphate-lyase (adding phosphate; acetyl-phosphate-forming) | Phosphate + D-Xylulose5-phosphate => H2O + Glyceraldehyde3-phosphate + Acetylphosphate | cytosol | 4.1.2.22, 4.1.2.9 | A0U89_RS06395 | -
2-dehydro-3-deoxy-D-gluconate-6-phosphate D-glyceraldehyde-3-phosphate-lyase | 2-Keto-3-deoxy-6-phosphogluconate <=> Pyruvate + Glyceraldehyde3-phosphate | cytosol | 4.1.2.-, 4.1.2.14 | A0U89_RS06465 | -
sedoheptulose-7-phosphate:D-glyceraldehyde-3-phosphate glyceronetransferase | Glyceraldehyde3-phosphate + Sedoheptulose7-phosphate <=> D-fructose-6-phosphate + D-Erythrose4-phosphate | cytosol | 2.2.1.2 | A0U89_RS03130 and A0U89_RS04575 | -
2-deoxy-D-ribose-5-phosphate acetaldehyde-lyase (D-glyceraldehyde-3-phosphate-forming) | deoxyribose-5-phosphate <=> Acetaldehyde + Glyceraldehyde3-phosphate | cytosol | 4.1.2.4 | A0U89_RS01055 | -
Sedoheptulose-7-phosphate:D-glyceraldehyde-3-phosphate glycolaldehyde transferase | Glyceraldehyde3-phosphate + Sedoheptulose7-phosphate <=> ribose-5-phosphate + D-Xylulose5-phosphate | cytosol | 2.2.1.1 | A0U89_RS03125 | -
ATP:D-ribose 5-phosphotransferase | ATP + D-Ribose <=> ADP + H+ + ribose-5-phosphate | cytosol | 2.7.1.15 | A0U89_RS12010 and A0U89_RS01075 | -
ATP:D-ribose-5-phosphate diphosphotransferase | ATP + ribose-5-phosphate <=> AMP + H+ + PRPP | cytosol | 2.7.6.1 | A0U89_RS12375 | -
Deoxyribokinase | ADP + H+ + deoxyribose-5-phosphate <=> ATP + Thyminose | cytosol | 2.7.1.15 | A0U89_RS12010 and A0U89_RS01075 | -
beta-D-Glucose-6-phosphate:NADP+ 1-oxoreductase | NADP + beta-D-Glucose 6-phosphate <=> NADPH + H+ + 6-phospho-D-glucono-1-5-lactone | cytosol | 1.1.1.49 | A0U89_RS00945 and A0U89_RS03140 and A0U89_RS08205 | -
6-Phospho-D-glucono-1,5-lactone lactonohydrolase | H2O + 6-phospho-D-glucono-1-5-lactone => H+ + 6-Phospho-D-gluconate | cytosol | 3.1.1.31 | A0U89_RS03150 | -